Transport, Mitochondrial in Homo sapiens (part 2 of 2)
Subsystem of Generic genome-scale metabolic model of Homo sapiens (vttresearch/Comp2GPR), a genome-scale metabolic model of Homo sapiens. It holds 257 reactions and 70 genes.
The model file names no subsystems; reactions are grouped by the subsystem or pathway that their identifiers have in BiGG, VMH, KEGG or MetaCyc, so a group may be only a fragment of its pathway.

- deoxyguanosine [cytosol] -> deoxyguanosine [mitochondria]. transport of deoxyguanosine (cytosol to mitochondria), encoded by SLC29A1 or SLC29A2. PMID 12006583, 16595656, 17187757, 3566277. MetaNetX MNXR97324.
- NH4+ [cytosol] <-> NH4+ [mitochondria]. transport of NH4+ (cytosol to mitochondria), encoded by RHAG or RHBG or RHCG. Rhea 28750, 28747; MetaNetX MNXR101950.
- adenosine [cytosol] <-> adenosine [mitochondria]. transport of adenosine (cytosol to mitochondria), encoded by SLC29A1. PMID 12838422, 12006583, 14747464, 16595656, 17187757, 17279066, 7479738. MetaNetX MNXR95460.
- thymidine [cytosol] <-> thymidine [mitochondria]. transport of thymidine (cytosol to mitochondria), encoded by SLC29A1. PMID 12838422, 12006583, 14747464, 16595656, 17187757, 17279066, 7479738. MetaNetX MNXR104821.
- guanosine [mitochondria] -> guanosine [cytosol]. transport of guanosine (cytosol to mitochondria), encoded by SLC29A1. PMID 12838422, 12006583, 14747464, 16595656, 17187757, 17279066, 7479738. MetaNetX MNXR100433.
- H+ [inner mitochondria] + Pi [cytosol] -> H+ [mitochondria] + Pi [mitochondria]. transport of H+ and Pi (inner mitochondria to mitochondria), encoded by SLC25A3. PMID 14598172, 18406340, 2670944, 8132483. MetaNetX MNXR102872.
- asparagine [cytosol] -> asparagine [mitochondria]. transport of asparagine (cytosol to mitochondria), no gene assigned. PMID 11452978. MetaNetX MNXR96069.
- H+ [cytosol] + ornithine [mitochondria] -> H+ [mitochondria] + ornithine [cytosol]. transport of ornithine (cytosol to mitochondria), encoded by SLC25A15 or SLC25A2. PMID 14598172, 8132483.
- H+ [inner mitochondria] + isoleucine [cytosol] -> H+ [mitochondria] + isoleucine [mitochondria]. transport of isoleucine (cytosol to mitochondria), no gene assigned. MetaNetX MNXR100824.
- H+ [inner mitochondria] + leucine [cytosol] -> H+ [mitochondria] + leucine [mitochondria]. transport of leucine (cytosol to mitochondria), no gene assigned. MetaNetX MNXR101057.
- H+ [inner mitochondria] + valine [cytosol] -> H+ [mitochondria] + valine [mitochondria]. transport of valine (cytosol to mitochondria), no gene assigned. MetaNetX MNXR105190.
- glutamate [cytosol] + H+ [cytosol] -> glutamate [mitochondria] + H+ [mitochondria]. transport of glutamate (cytosol to mitochondria), encoded by SLC25A22 or SLC25A18. PMID 14598172, 8132483. MetaNetX MNXR100300.
- glycine [cytosol] <-> glycine [mitochondria]. transport of glycine (cytosol to mitochondria), encoded by SLC25A38. PMID 27476175. MetaNetX MNXR100371.
- 2-oxobutyrate [cytosol] + H+ [cytosol] -> 2-oxobutyrate [mitochondria] + H+ [mitochondria]. transport of 2-oxobutyrate (cytosol to mitochondria), encoded by SLC16A8 or SLC16A6 or SLC16A7 or SLC16A3 or SLC16A1 or SLC16A4 or SLC16A5. PMID 12107270, 12739169, 12829793, 17245649, 18375207, 8476015, 8557697, 9786900. MetaNetX MNXR94813.
- Fe2+ [cytosol] -> Fe2+ [mitochondria]. transport of Fe2+ (cytosol to mitochondria), encoded by SLC25A37 or SLC25A28. MetaNetX MNXR99501.
- H+ [cytosol] + lysine [mitochondria] -> H+ [mitochondria] + lysine [cytosol]. transport of lysine (cytosol to mitochondria), encoded by SLC25A15 or SLC25A2. PMID 14598172, 8132483. MetaNetX MNXR101267.
- arginine [cytosol] + H+ [inner mitochondria] -> arginine [mitochondria] + H+ [mitochondria]. transport of arginine (cytosol to mitochondria), encoded by SLC25A15 or SLC25A2. PMID 14598172, 18406340. MetaNetX MNXR95954.
- ADP [cytosol] + ATP [mitochondria] <-> ADP [mitochondria] + ATP [cytosol]. ATP:ADP phosphatransferase, encoded by SLC25A5 or SLC25A4 or SLC25A6. PMID 1459, 18406340, 8132483, 14598172. Rhea 35002, 34999; KEGG R00124; MetaNetX MNXR96123.
- Pi [mitochondria] + sn-glycerol-3-phosphate [cytosol] -> Pi [cytosol] + sn-glycerol-3-phosphate [mitochondria]. transport of sn-glycerol-3-phosphate (cytosol to mitochondria), no gene assigned. PMID 12811562. MetaNetX MNXR100321.
- hydrogen-cyanide [cytosol] <-> hydrogen-cyanide [mitochondria]. transport of hydrogen-cyanide (cytosol to mitochondria), no gene assigned. MetaNetX MNXR96957.
- 4-hydroxyphenylpyruvate [cytosol] + H+ [cytosol] <-> 4-hydroxyphenylpyruvate [mitochondria] + H+ [mitochondria]. transport of 4-hydroxyphenylpyruvate (cytosol to mitochondria), no gene assigned. MetaNetX MNXR94845.
- H+ [cytosol] -> H+ [mitochondria]. transport of H+ (cytosol to mitochondria), encoded by SLC25A14 or UCP1 or SLC25A27 or UCP3 or UCP2. MetaNetX MNXR100765.
- glyoxalate [cytosol] <-> glyoxalate [mitochondria]. transport of glyoxalate (cytosol to mitochondria), no gene assigned. MetaNetX MNXR100306.
- uridine [cytosol] <-> uridine [mitochondria]. transport of uridine (cytosol to mitochondria), encoded by SLC29A1. MetaNetX MNXR105165.
- cytidine [cytosol] <-> cytidine [mitochondria]. transport of cytidine (cytosol to mitochondria), encoded by SLC29A1. MetaNetX MNXR97043.
- D-3-amino-isobutanoate [cytosol] <-> D-3-amino-isobutanoate [mitochondria]. Transport of 3Aib_D into Mitochondria, no gene assigned. MetaNetX MNXR94852. no transporter could be identified, so diffusion is assumed.
- SAH [cytosol] + SAM [mitochondria] <-> SAH [mitochondria] + SAM [cytosol]. transport of SAH and SAM (cytosol to mitochondria), encoded by SLC25A26. PMID 14674884. MetaNetX MNXR95811.
- SAH [mitochondria] <-> SAH [cytosol]. Diffusion of S-Adenosyl-L-Homocysteine, no gene assigned. PMID 8283303. MetaNetX MNXR95626.
- dATP [cytosol] -> dATP [mitochondria]. Transport of dATP into Mitochondria, no gene assigned. PMID 16816105, 17403938. MetaNetX MNXR97176.
- dADP + dGDP <-> dATP + dGMP in the mitochondria. dADP to dATP conversion, no gene assigned. MetaNetX MNXR97321.
- 10-formyl-THF-glu(5) [mitochondria] -> 10-formyl-THF-glu(5) [cytosol]. transport of 10-formyl-THF-glu(5) (cytosol to mitochondria), no gene assigned. MetaNetX MNXR94668.
- 10-formyl-THF-glu(6) [mitochondria] -> 10-formyl-THF-glu(6) [cytosol]. transport of 10-formyl-THF-glu(6) (cytosol to mitochondria), no gene assigned. MetaNetX MNXR94669.
- 10-formyl-THF-glu(7) [mitochondria] -> 10-formyl-THF-glu(7) [cytosol]. transport of 10-formyl-THF-glu(7) (cytosol to mitochondria), no gene assigned. MetaNetX MNXR94670.
- dehydroepiandrosterone [cytosol] <-> dehydroepiandrosterone [endoplasmic reticulum]. transport of dehydroepiandrosterone (cytosol to endoplasmic reticulum), no gene assigned. MetaNetX MNXR97404.
- vitamin D2 [cytosol] <-> vitamin D2 [mitochondria]. transport of vitamin D2 (cytosol to mitochondria), no gene assigned. MetaNetX MNXR105201.
- 25-hydroxyvitamin D2 [cytosol] <-> 25-hydroxyvitamin D2 [mitochondria]. transport of 25-hydroxyvitamin D2 (cytosol to mitochondria), no gene assigned.
- (24R)-24,25-dihydroxycalciol [mitochondria] -> (24R)-24,25-dihydroxycalciol [cytosol]. transport of (24R)-24,25-dihydroxycalciol (cytosol to mitochondria), no gene assigned.
- 24R,25-dihyoxyvitamin D2 [mitochondria] -> 24R,25-dihyoxyvitamin D2 [cytosol]. transport of 24R,25-dihyoxyvitamin D2 (cytosol to mitochondria), no gene assigned.
- calcidiol [cytosol] <-> calcidiol [mitochondria]. transport of calcidiol (cytosol to mitochondria), no gene assigned.
- debrisoquin [cytosol] <-> debrisoquin [extracellular]. transport of debrisoquin (cytosol to extracellular), encoded by SLC22A2. MetaNetX MNXR97225.
- L-3-amino-isobutanoate [mitochondria] -> L-3-amino-isobutanoate [cytosol]. transport of L-3-amino-isobutanoate (cytosol to mitochondria), encoded by ABAT.
- 2-oxo-3-methylvalerate [cytosol] + H+ [cytosol] -> 2-oxo-3-methylvalerate [mitochondria] + H+ [mitochondria]. transport of 2-oxo-3-methylvalerate (cytosol to mitochondria), no gene assigned. MetaNetX MNXR94927.
- 4-methyl-2-oxopentanoate [cytosol] + H+ [cytosol] -> 4-methyl-2-oxopentanoate [mitochondria] + H+ [mitochondria]. transport of 4-methyl-2-oxopentanoate (cytosol to mitochondria), no gene assigned. MetaNetX MNXR95034.
- DHAP [mitochondria] -> DHAP [cytosol]. Transport of Dihydroxyacetone Phosphate into Cytosol, no gene assigned. MetaNetX MNXR97366.
- pentaglutamyl-folate(THF) [mitochondria] -> pentaglutamyl-folate(THF) [cytosol]. transport of pentaglutamyl-folate(THF) (cytosol to mitochondria), no gene assigned. MetaNetX MNXR95093.
- hexaglutamyl-folate(DHF) [mitochondria] -> hexaglutamyl-folate(DHF) [cytosol]. transport of hexaglutamyl-folate(DHF) (cytosol to mitochondria), no gene assigned. MetaNetX MNXR95096.
- hexaglutamyl-folate(THF) [mitochondria] -> hexaglutamyl-folate(THF) [cytosol]. transport of hexaglutamyl-folate(THF) (cytosol to mitochondria), no gene assigned. MetaNetX MNXR95105.
- heptaglutamyl-folate(DHF) [mitochondria] -> heptaglutamyl-folate(DHF) [cytosol]. transport of heptaglutamyl-folate(DHF) (cytosol to mitochondria), no gene assigned. MetaNetX MNXR95109.
- heptaglutamyl-folate(THF) [mitochondria] -> heptaglutamyl-folate(THF) [cytosol]. transport of heptaglutamyl-folate(THF) (cytosol to mitochondria), no gene assigned. MetaNetX MNXR95112.
- dTTP [cytosol] <-> dTTP [mitochondria]. Transport of dTTP into Mitochondria, encoded by SLC25A33. PMID 25320081. MetaNetX MNXR97660.
- acetaldehyde [cytosol] <-> acetaldehyde [mitochondria]. transport of acetaldehyde (cytosol to mitochondria), no gene assigned. MetaNetX MNXR95212.
- acetone [cytosol] + H+ [inner mitochondria] -> acetone [mitochondria] + H+ [mitochondria]. transport of acetone (cytosol to mitochondria), encoded by SLC16A1. MetaNetX MNXR95230.
- acetone [mitochondria] -> acetone [extracellular]. Free Diffusion, no gene assigned. PMID 4358819.
- O2- [cytosol] <-> O2- [mitochondria]. transport of O2- (cytosol to mitochondria), no gene assigned. MetaNetX MNXR102089.
- formaldehyde + GSH + NAD+ <-> formylglutathione + H+ + NADH in the cytosol. alcohol dehydrogenase (formaldehyde) (EC 1.1.1.1), encoded by ADHFE1 or ADH6 or ADH1A or ADH7 or ADH5 or ADH1C. MetaNetX MNXR99236.
- 2 aquacob(III)alamin + NADH -> 2 cob(II)alamin + H+ + 2 H2O + NAD+ in the cytosol. aquacob(III)alamin reduction, no gene assigned. Rhea 24474, 24472; KEGG R00097; MetaNetX MNXR204385.
- N-acetyl-L-aspartate [mitochondria] -> N-acetyl-L-aspartate [cytosol]. transport of N-acetyl-L-aspartate (cytosol to mitochondria), no gene assigned. MetaNetX MNXR101807.
- DNA + se-adenosylselenomethionine -> DNA-5-methylcytosine + H+ + se-adenosyl-L-selenohomocysteine in the nucleus. DNA (cytosine-5-)-methyltransferase (DNA) (EC 2.1.1.37), encoded by (DNMT3B and DNMT1) or TRDMT1 or DNMT3A or DNMT3L. KEGG R04939; MetaNetX MNXR97629.
- DNA + SAM -> DNA-5-methylcytosine + H+ + SAH in the nucleus. S-adenosyl-L-methionine:DNA (cytosine-5-)-methyltransferase (EC 2.1.1.37), encoded by (DNMT3B and DNMT1) or TRDMT1 or DNMT3A or DNMT3L. KEGG R04858; MetaNetX MNXR97628.
- calcitroic acid [cytosol] -> calcitroic acid [extracellular]. transport of calcitroic acid (cytosol to extracellular), no gene assigned. MetaNetX MNXR96491.
- (3S)-citramalyl-CoA -> acetyl-CoA + pyruvate in the mitochondria. (3S)-citramalyl-CoA pyruvate-lyase (acetyl-CoA-forming) (EC 4.1.3.25), encoded by CLYBL. PMID 24334609. Rhea 22613, 22612; KEGG R00237; MetaNetX MNXR106437.
- CO2 [cytosol] <-> CO2 [Golgi apparatus]. transport of CO2 (cytosol to Golgi apparatus), no gene assigned. MetaNetX MNXR96810.
- cortisol [cytosol] <-> cortisol [extracellular]. transport of cortisol (cytosol to extracellular), no gene assigned. MetaNetX MNXR96917.
- corticosterone [cytosol] <-> corticosterone [extracellular]. transport of corticosterone (cytosol to extracellular), no gene assigned. MetaNetX MNXR96918.
- sarcosine [cytosol] <-> sarcosine [mitochondria]. transport of sarcosine (cytosol to mitochondria), no gene assigned. MetaNetX MNXR104273.
- formate + NAD+ -> CO2 + NADH in the cytosol. formate:NAD+ oxidoreductase (EC 1.5.1.6), encoded by ALDH1L2 or ALDH1L1. Rhea 15986, 15985; KEGG R00519; MetaNetX MNXR99475.
- thiocyanate [mitochondria] -> thiocyanate [cytosol]. transport of thiocyanate (cytosol to mitochondria), no gene assigned. MetaNetX MNXR104749.
- betaine [cytosol] <-> betaine [mitochondria]. transport of betaine (cytosol to mitochondria), no gene assigned. MetaNetX MNXR100317.
- sn-glycerol-3-phosphate [cytosol] -> sn-glycerol-3-phosphate [mitochondria]. transport of sn-glycerol-3-phosphate (cytosol to mitochondria), no gene assigned. MetaNetX MNXR100308.
- inosine [cytosol] <-> inosine [mitochondria]. transport of inosine (cytosol to mitochondria), encoded by SLC29A1. MetaNetX MNXR100849.
- PPi [cytosol] <-> PPi [mitochondria]. Diphopshate Transporter, Mitochondrial, no gene assigned. MetaNetX MNXR103112. added during gap-filling.
- ubiquinol [mitochondria] <-> ubiquinol [cytosol]. Transport of Ubiquinol into Cytosol, no gene assigned. MetaNetX MNXR103390.
- ubiquinone [cytosol] <-> ubiquinone [mitochondria]. Transport of Ubiquinone into Mitochondria, no gene assigned. MetaNetX MNXR97066.
- Acetyl-Glycine [mitochondria] <-> Acetyl-Glycine [cytosol]. Intra-Cellular Transport of Acetyl-Glycine (EC 3.1.1.4), no gene assigned. PMID 24816252.
- Acetyl-Threonine [mitochondria] <-> Acetyl-Threonine [cytosol]. Intra-Cellular Transport of Acetyl-Threonine (EC 3.1.1.4), no gene assigned. PMID 24816252.
- N-acetylmethionine [cytosol] <-> N-acetylmethionine [mitochondria]. Transport of N-Acetylmethionine, Intracellular (EC 3.5.1.17), no gene assigned. PMID 15337171, 21554324.
- prostaglandin A2 [mitochondria] <-> prostaglandin A2 [cytosol]. Transport of Prostaglandin A2, Intracellular, no gene assigned.
- saccharopine [cytosol] <-> saccharopine [mitochondria]. Transport of L-Saccharopinate, Intracellular, no gene assigned.
- Acetyl Isoleucine (Chemspider Id: 9964364) [mitochondria] <-> Acetyl Isoleucine (Chemspider Id: 9964364) [cytosol]. Transport of Acetyl Isoleucine, Intracellular, no gene assigned.
- N-Acetylleucine [mitochondria] <-> N-Acetylleucine [cytosol]. Transport of Acetyl Leucine, Intracellular, no gene assigned.
- Acetylhomoserine [mitochondria] <-> Acetylhomoserine [cytosol]. Transport of Acetyl Homoserine, Intracellular, no gene assigned.
- hippurate [mitochondria] <-> hippurate [cytosol]. Intracellular Transport for Benzoyl-Glycine, no gene assigned.
- phenylacetylglycine [mitochondria] <-> phenylacetylglycine [cytosol]. Transport of Phenylacetylglycine, Mitochondrial, no gene assigned. MetaNetX MNXR157011.
- hexanoic acid [mitochondria] <-> hexanoic acid [cytosol]. Transport of Hexanoate (N-C6:0), Mitochondrial, no gene assigned.
- phenylacetaldehyde [cytosol] <-> phenylacetaldehyde [mitochondria]. Intracellular Transport of Pacald, no gene assigned. MetaNetX MNXR102312.
- benzoate [cytosol] <-> benzoate [mitochondria]. Intracellular Transport of Benzoate, no gene assigned. Rhea 32814, 32811.
- phosphatidate-LD-TAG pool [cytosol] <-> phosphatidate-LD-TAG pool [mitochondria]. Transport of Phosphatidate, Mitochondrial (EC 3.2.1.18), no gene assigned. PMID 22041191.
- 4-hydroxyphenyllactate [cytosol] + H+ [cytosol] <-> 4-hydroxyphenyllactate [mitochondria] + H+ [mitochondria]. Transport of 3-(4-Hydroxyphenyl)Lactate, Mitochondrial, no gene assigned.
- 3-hydroxyisobutyrate [mitochondria] -> 3-hydroxyisobutyrate [cytosol]. Transport of 3-Hydroxy-Isobutyrate, Mitochondrial, no gene assigned.
- hydracrylate [cytosol] <-> hydracrylate [mitochondria]. Transport of 3-Hydroxypropionate, Mitochondrial, no gene assigned.
- N-acetyl-L-glutamate [cytosol] <-> N-acetyl-L-glutamate [mitochondria]. Transport of N-Acetyl-L-Glutamate, Mitochondrial (EC 6.2.1.2), no gene assigned.
- lipoamide [cytosol] <-> lipoamide [mitochondria]. Transport of Lipoamide, Mitochondrial, no gene assigned.
- homoserine [mitochondria] <-> homoserine [cytosol]. Transport of L-Homoserine, Mitochondrial, no gene assigned.
- PGP-CL pool [mitochondria] <-> PGP-CL pool [cytosol]. Transport of Phosphatidyl Glycerol Phosphate, Mitochondrial (EC 6.2.1.2), no gene assigned.
- prostaglandin E2 [mitochondria] <-> prostaglandin E2 [cytosol]. Transport of Prostaglandin E2, Mitochondrial, no gene assigned. Rhea 50987, 50984.
- PG-CL pool [mitochondria] <-> PG-CL pool [cytosol]. Transport of Phosphatidylglycerol, Endoplasmatic Reticulum, no gene assigned.
- H+ [mitochondria] + phenylpyruvate [mitochondria] <-> H+ [cytosol] + phenylpyruvate [cytosol]. Transport of Phenylpyruvate via Proton Symport, Mitochondrial, encoded by MPC1 and MPC2. PMID 22883228, 25748677.
- 2-methylbutyrylglycine [mitochondria] -> 2-methylbutyrylglycine [cytosol]. 2-Methylbutyrylglycine Transport, Mitochondrial, no gene assigned.
- 3-methylcrotonoylglycine [mitochondria] -> 3-methylcrotonoylglycine [cytosol]. 3-Methyl-Crotonyl-Glycine Transport, Mitochondrial, no gene assigned.
- isovalerylglycine [mitochondria] -> isovalerylglycine [cytosol]. Isovalerylglycine Transport, Mitochondrial, no gene assigned.
- N-Acetyl-Tyrosine [mitochondria] -> N-Acetyl-Tyrosine [cytosol]. Transport of N-Acetyl-Tyrosine into Cytosol, no gene assigned. PMID 7705801, 2507878, 11005799.
- 3-O-methyldopa [cytosol] -> 3-O-methyldopa [mitochondria]. Transport of 3-Methoxy-Tyrosine into Mitochondrial, no gene assigned.
- N-Acetylvanilalanine [mitochondria] -> N-Acetylvanilalanine [cytosol]. Transport of Acetyl-Vanilalanine, no gene assigned.
- 2-Methyl-3-Hydroxy-Butyrate [mitochondria] -> 2-Methyl-3-Hydroxy-Butyrate [cytosol]. Transport of 2-Methyl-3-Hydroxy-Butyrate, Mitochondrial, no gene assigned.
- 2-Methyl-3-Oxo-Valerate [mitochondria] -> 2-Methyl-3-Oxo-Valerate [cytosol]. Transport of 2-Methyl-3-Oxo-Valerate, Mitochondrial, no gene assigned.
- 3-Methyl-Glutaconate [mitochondria] -> 3-Methyl-Glutaconate [cytosol]. Transport of 3-Methyl-Glutaconate, Mitochondrial, no gene assigned.
- Propionyl-Glycine [mitochondria] -> Propionyl-Glycine [cytosol]. Transport of Propionyl-Glycine, Mitochondrial, no gene assigned.
- Tiglyl Glycine [mitochondria] -> Tiglyl Glycine [cytosol]. Transport of Tiglylglycine, Mitochondrial, no gene assigned.
- 3-Hydroxy-Glutarate [mitochondria] -> 3-Hydroxy-Glutarate [cytosol]. Transport of 3-Hydroxy-Glutarate, Mitochondrial, no gene assigned. PMID 16573641, 18348873, 16111821. https://www.springer.com/gp/book/9789400957800
- Glutaconate [mitochondria] -> Glutaconate [cytosol]. Transport of Glutaconate, Mitochondrial, no gene assigned. PMID 15922108. https://www.springer.com/gp/book/9789400957800
- 3-hydroxyisovaleric acid [mitochondria] -> 3-hydroxyisovaleric acid [cytosol]. Transport of 3-Hydroxy-Isovalerate, Mitochondrial, no gene assigned. PMID 4684367, 7116632. ISBN:9783642157196;https://www.springer.com/gp/book/9789400957800
- 4-Hydroxy-Butyrate [mitochondria] -> 4-Hydroxy-Butyrate [cytosol]. Transport of 4-Hydroxy-Butyrate, Mitochondrial, no gene assigned. PMID 9553943, 3126356.
- H+ [inner mitochondria] + 7Z,10Z-hexadecadienoic acid [mitochondria] -> H+ [mitochondria] + 7Z,10Z-hexadecadienoic acid [cytosol]. Transport of 7Z, 10Z-Hexadecadienoic Acid into Cytosol, encoded by UCP1. PMID 20388489, 18628202, 11446442, 10428973.
- H+ [inner mitochondria] + (Z,Z,Z)-7,10,13-hexadecatrienoic acid [mitochondria] -> H+ [mitochondria] + (Z,Z,Z)-7,10,13-hexadecatrienoic acid [cytosol]. Transport of 7, 10, 13-Hexadecatrienoic Acid into Cytosol, encoded by UCP1. PMID 20388489, 18628202, 11446442, 10428973.
- H+ [inner mitochondria] + trans-delta-2-heptadecanoic acid [mitochondria] -> H+ [mitochondria] + trans-delta-2-heptadecanoic acid [cytosol]. Transport of trans-delta-2-heptadecanoic acid, Mitochondrial, encoded by UCP1. PMID 20388489, 18628202, 11446442, 10428973.
- H+ [inner mitochondria] + 5,8,11,14,17-eicosapentenoic acid [mitochondria] -> H+ [mitochondria] + 5,8,11,14,17-eicosapentenoic acid [cytosol]. Transport of 5, 8, 11, 14, 17-Eicosapentenoic Acid, Mitochondrial, encoded by UCP1. PMID 20388489, 18628202, 11446442, 10428973.
- isobutyrylglycine [mitochondria] -> isobutyrylglycine [cytosol]. Transport of Isobutyrylglycine into Cytosol, no gene assigned. PMID 20836999.
- N-acetyl-L-cysteine [mitochondria] <-> N-acetyl-L-cysteine [cytosol]. Transport of N-Acetyl-L-Cysteine into Cytosol, no gene assigned.
- 4-coumarate [mitochondria] <-> 4-coumarate [cytosol]. Transport of Trans-4-Coumarate, Mitochondrial, no gene assigned.
- succinate semialdehyde [mitochondria] <-> succinate semialdehyde [cytosol]. Transport of Succinic Semialdehyde, Mitochondrial, no gene assigned.
- (9Z,12Z,15Z,18Z)-tetracosatetraenoyl-CoA [cytosol] <-> (9Z,12Z,15Z,18Z)-tetracosatetraenoyl-CoA [mitochondria]. Fatty Acid Intracellular Transport, Mitochondrial, no gene assigned.
- (6Z,9Z,12Z,15Z,18Z)-tetracosapentaenoyl-CoA [cytosol] <-> (6Z,9Z,12Z,15Z,18Z)-tetracosapentaenoyl-CoA [mitochondria]. Fatty Acid Intracellular Transport, Mitochondrial, no gene assigned.
- (9Z,12Z,15Z,18Z,21Z)-tetracosapentaenoyl-CoA [cytosol] <-> (9Z,12Z,15Z,18Z,21Z)-tetracosapentaenoyl-CoA [mitochondria]. Fatty Acid Intracellular Transport, Mitochondrial, no gene assigned.
- GD3 [cytosol] -> GD3 [mitochondria]. Transport of Gd3, Mitochondrial, no gene assigned.
- 1-alpha,25-dihydroxyvitamin D2 [mitochondria] <-> 1-alpha,25-dihydroxyvitamin D2 [cytosol]. 1A25HVITD2tm, no gene assigned.
- dCMP [mitochondria] <-> dCMP [cytosol]. DCMPtm, no gene assigned.
- H+ [inner mitochondria] -> H+ [mitochondria]. Htmi, encoded by SLC25A14 or UCP1 or SLC25A27 or UCP3 or UCP2. MetaNetX MNXR100765.
- citrulline [mitochondria] <-> citrulline [cytosol]. Citrulline Mitochondrial Transport via Proton Antiport (EC 3.2.1.14), encoded by SLC25A15 or SLC25A2. PMID 14598172. MetaNetX MNXR96735.
- citrulline [cytosol] + ornithine [mitochondria] -> citrulline [mitochondria] + ornithine [cytosol]. Mitochondrial Carrier (Mc) Tcdb:2.A.29.19.1, encoded by SLC25A2. PMID 14770309, 14770310. MetaNetX MNXR105405.
- citrulline [mitochondria] + H+ [inner mitochondria] -> citrulline [cytosol] + H+ [mitochondria]. transport of citrulline (cytosol to mitochondria), encoded by SLC25A15 or SLC25A2. PMID 14598172, 8132483. MetaNetX MNXR96735.
- citrulline [cytosol] + H+ [cytosol] + ornithine [mitochondria] -> citrulline [mitochondria] + H+ [mitochondria] + ornithine [cytosol]. transport of citrulline and ornithine (cytosol to mitochondria), encoded by SLC25A15 or SLC25A2. PMID 14598172.
- glutamine [cytosol] -> glutamine [mitochondria]. L-Glutamine Transport via Electroneutral Transporter, no gene assigned. MetaNetX MNXR100259.
- glutamine [mitochondria] + H+ [inner mitochondria] -> glutamine [cytosol] + H+ [mitochondria]. transport of glutamine (cytosol to mitochondria), no gene assigned. MetaNetX MNXR100259.
- glutamine [cytosol] + H+ [inner mitochondria] -> glutamine [mitochondria] + H+ [mitochondria]. transport of glutamine (cytosol to mitochondria), no gene assigned. PMID 11004451, 2015813. MetaNetX MNXR100259.
- proline [cytosol] -> proline [mitochondria]. Transport of L-Proline, Mitochondrial (EC 1.5.5.2), no gene assigned. MetaNetX MNXR103213.
- H+ [inner mitochondria] + proline [mitochondria] -> H+ [mitochondria] + proline [cytosol]. transport of proline (cytosol to mitochondria), no gene assigned. MetaNetX MNXR103213.
- H+ [inner mitochondria] + proline [cytosol] -> H+ [mitochondria] + proline [mitochondria]. transport of proline (cytosol to mitochondria), no gene assigned. PMID 11004451. MetaNetX MNXR103213.
- (R)-3-hydroxybutanoate [mitochondria] + H+ [inner mitochondria] -> (R)-3-hydroxybutanoate [cytosol] + H+ [mitochondria]. transport of (R)-3-hydroxybutanoate (cytosol to mitochondria), no gene assigned. MetaNetX MNXR96249.
- (R)-3-hydroxybutanoate [cytosol] + H+ [cytosol] -> (R)-3-hydroxybutanoate [mitochondria] + H+ [mitochondria]. transport of (R)-3-hydroxybutanoate (cytosol to mitochondria), encoded by SLC16A1. PMID 12739169, 18305372. MetaNetX MNXR96249.